AGORA2 Blautia nov ERR1022294: Nucleotide salvage pathway
Organism: Blautia nov ERR1022294
4 reactions and 3 genes.

- Adenine + 5-Phospho-alpha-D-ribose 1-diphosphate → AMP + Diphosphate in the cytosol. Adenine Phosphoribosyltransferase (EC 2.4.2.7, 2.4.2.8), encoded by ERR1022294.contigs.RAST.CDS.2104. Rhea 16612; KEGG R00190; MetaNetX MNXR95482.
- Guanine + 5-Phospho-alpha-D-ribose 1-diphosphate → GMP + Diphosphate in the cytosol. Guanine Phosphoribosyltransferase (EC 2.4.2.22, 2.4.2.7, 2.4.2.8), encoded by ERR1022294.contigs.RAST.CDS.621. Rhea 25427; KEGG R01229; MetaNetX MNXR100409.
- Hypoxanthine + 5-Phospho-alpha-D-ribose 1-diphosphate → IMP + Diphosphate in the cytosol. Hypoxanthine Phosphoribosyltransferase (Hypoxanthine) (EC 2.4.2.8), encoded by ERR1022294.contigs.RAST.CDS.621. Rhea 17976; KEGG R01132; MetaNetX MNXR100752.
- 5-Phospho-alpha-D-ribose 1-diphosphate + uracil → Diphosphate + UMP in the cytosol. uracil phosphoribosyltransferase (EC 2.4.2.9), encoded by ERR1022294.contigs.RAST.CDS.846 and unknown gene. KEGG R00966; MetaNetX MNXR105142.

Genes: ERR1022294.contigs.RAST.CDS.2104, ERR1022294.contigs.RAST.CDS.621, ERR1022294.contigs.RAST.CDS.846